Lipopolysaccharide biosynthesis in an organism or community that the file does not name
Subsystem of Aliivibrio_sp_A31_bc75_testmultiplegenomes (TheMEMOLab/SalmonMicrobialGenomeAtlas_SMGA), a genome-scale metabolic model of an organism or community that the file does not name. It holds 21 reactions and 23 genes.
The model file names no subsystems; reactions are grouped by the subsystem or pathway that their identifiers have in BiGG, VMH, KEGG or MetaCyc, so a group may be only a fragment of its pathway.

1. phosphoenolpyruvate D arabinose 5 phosphate C 1 carboxyvinyltransferase phosphate hydrolysing 2 carboxy 2 oxoethyl forming (R_rxn02331), EC 2.5.1.55, 4.1.2.16
   H2O + Phosphoenolpyruvate + D-Arabinose 5-phosphate → Phosphate + 3-Deoxy-D-manno-octulosonate 8-phosphate  (cytosol)
   Genes: Aliivibrio_sp._A31_bc75__testmultiplegenomes.RAST.CDS.1100

2. 3 Deoxy D manno octulosonate 8 phosphate 8 phosphohydrolase (R_rxn02404), EC 3.1.3.45
   H2O + 3-Deoxy-D-manno-octulosonate 8-phosphate → Phosphate + 3-Deoxy-D-manno-2-octulosonate  (cytosol)
   Genes: Aliivibrio_sp._A31_bc75__testmultiplegenomes.RAST.CDS.2284

3. CTP 3 deoxy D manno octulosonate cytidylyltransferase (R_rxn02405), EC 2.7.7.38
   CTP + 3-Deoxy-D-manno-2-octulosonate → H+ + Diphosphate + CMP-3-deoxy-D-manno-octulosonate  (cytosol)
   Genes: Aliivibrio_sp._A31_bc75__testmultiplegenomes.RAST.CDS.3689

4. CMP 3 deoxy D manno oct 2 ulosonate lipid IVA 3 deoxy D manno oct 2 ulosonate transferase (R_rxn03182), EC 2.4.99.12
   CMP-3-deoxy-D-manno-octulosonate + 2,3,2'3'-Tetrakis(beta-hydroxymyristoyl)-D-glucosaminyl-1,6-beta-D-glucosamine 1,4'-bisphosphate ⇌ H+ + CMP + KDO-lipid IV(A)  (cytosol)
   Genes: Aliivibrio_sp._A31_bc75__testmultiplegenomes.RAST.CDS.1754

5. CMP 3 deoxy D manno oct 2 ulosonate KDO lipid IVA 3 deoxy D manno oct 2 ulosonate transferase (R_rxn03439), EC 2.4.99.13
   CMP-3-deoxy-D-manno-octulosonate + KDO-lipid IV(A) ⇌ H+ + CMP + KDO(2)-lipid IV(A)  (cytosol)
   Genes: Aliivibrio_sp._A31_bc75__testmultiplegenomes.RAST.CDS.1754

6. R05146 (R_rxn06865), EC 2.3.1.-, 2.3.1.241
   KDO(2)-lipid IV(A) + Dodecanoyl-ACP (n-C12:0ACP) → ACP + KDO(2)-lipid IV(A) with laurate  (cytosol)
   Genes: Aliivibrio_sp._A31_bc75__testmultiplegenomes.RAST.CDS.3283 or Aliivibrio_sp._A31_bc75__testmultiplegenomes.RAST.CDS.1769

7. R05075 (R_rxn06848), EC 2.3.1.-
   Myristoyl-ACP (n-C14:0ACP) + KDO(2)-lipid IV(A) with laurate → ACP + KDO(2)-lipid (A)  (cytosol)
   Genes: Aliivibrio_sp._A31_bc75__testmultiplegenomes.RAST.CDS.2660

8. ATP KDO lipid IVA 3 deoxy alpha D manno oct 2 ulopyranose 4 phosphotransferase (R_rxn16609), EC 2.7.1.166
   ATP + KDO-lipid IV(A) → H+ + ADP + 4-O-Phospho-alpha-Kdo-(2->6)-lipid IVA  (cytosol)
   Genes: Aliivibrio_sp._A31_bc75__testmultiplegenomes.RAST.CDS.1755

9. D glycero beta D manno heptose 7 phosphate aldose ketose isomerase (R_rxn03917), EC 5.3.1.28
   Sedoheptulose 7-phosphate ⇌ D-Glycero-D-manno-heptose 7-phosphate  (cytosol)
   Genes: Aliivibrio_sp._A31_bc75__testmultiplegenomes.RAST.CDS.2516

10. ATP D glycero beta D manno heptose 7 phosphate 1 phosphotransferase (R_rxn03918), EC 2.7.1.167
   ATP + D-Glycero-D-manno-heptose 7-phosphate → H+ + ADP + D-Glycero-D-manno-heptose 1,7-bisphosphate  (cytosol)
   Genes: Aliivibrio_sp._A31_bc75__testmultiplegenomes.RAST.CDS.2227 or Aliivibrio_sp._A31_bc75__testmultiplegenomes.RAST.CDS.2227

11. D glycero beta D manno heptose 1 7 bisphosphate 7 phosphohydrolase (R_rxn03919), EC 3.1.3.82
   H2O + D-Glycero-D-manno-heptose 1,7-bisphosphate → Phosphate + D-Glycero-D-manno-heptose 1-phosphate  (cytosol)
   Genes: Aliivibrio_sp._A31_bc75__testmultiplegenomes.RAST.CDS.1197

12. ATP D glycero beta D manno heptose 1 phosphate adenylyltransferase (R_rxn03916), EC 2.7.7.70
   ATP + D-Glycero-D-manno-heptose 1-phosphate → Diphosphate + ADP-D-glycero-D-manno-heptose  (cytosol)
   Genes: Aliivibrio_sp._A31_bc75__testmultiplegenomes.RAST.CDS.2227 or Aliivibrio_sp._A31_bc75__testmultiplegenomes.RAST.CDS.2227

13. ADP D glycero D manno heptose 6 epimerase (R_rxn03511), EC 5.1.3.20
   ADP-D-glycero-D-manno-heptose ⇌ ADP-L-glycero-D-manno-heptose  (cytosol)
   Genes: Aliivibrio_sp._A31_bc75__testmultiplegenomes.RAST.CDS.1749

14. 3 Hydroxytetradecanoly acyl carrier protein UDP N acetyl glucosamine 3 O 3 hydroxytetradecanoyltransferase (R_rxn06729), EC 2.3.1.129
   H+ + UDP-N-acetyl-D-glucosamine + (R)-3-Hydroxytetradecanoyl-[acyl-carrier protein] → UDP-3-O-(3-hydroxytetradecanoyl)-N-acetylglucosamine + ACP  (cytosol)
   Genes: Aliivibrio_sp._A31_bc75__testmultiplegenomes.RAST.CDS.2498 or (Aliivibrio_sp._A31_bc75__testmultiplegenomes.RAST.CDS.1026 or Aliivibrio_sp._A31_bc75__testmultiplegenomes.RAST.CDS.1025 or Aliivibrio_sp._A31_bc75__testmultiplegenomes.RAST.CDS.2723)

15. UDP 3 O 3R 3 hydroxymyristoyl N acetylglucosamine amidohydrolase (R_rxn03146), EC 3.5.1.108
   H2O + UDP-3-O-(3-hydroxytetradecanoyl)-N-acetylglucosamine ⇌ Acetate + UDP-3-O-(3-hydroxytetradecanoyl)-D-glucosamine  (cytosol)
   Genes: Aliivibrio_sp._A31_bc75__testmultiplegenomes.RAST.CDS.1498

16. 3R 3 hydroxymyristoyl acyl carrier protein UDP 3 O 3R 3 hydroxymyristoyl alpha D glucosamine N acetyltransferase (R_rxn06723), EC 2.3.1.191
   UDP-3-O-(3-hydroxytetradecanoyl)-D-glucosamine + (R)-3-Hydroxytetradecanoyl-[acyl-carrier protein] → UDP-2,3-bis(3-hydroxytetradecanoyl)glucosamine + ACP  (cytosol)
   Genes: Aliivibrio_sp._A31_bc75__testmultiplegenomes.RAST.CDS.4120 or Aliivibrio_sp._A31_bc75__testmultiplegenomes.RAST.CDS.2496

17. UDP 2 3 bis3R 3 hydroxymyristoyl alpha D glucosamine 2 3 bis3R 3 hydroxymyristoyl beta D glucosaminyl 1 phosphate phosphohydrolase (R_rxn03130), EC 3.6.1.54
   H2O + UDP-2,3-bis(3-hydroxytetradecanoyl)glucosamine → 2 H+ + UMP + 2,3-Bis(3-hydroxytetradecanoyl)-beta-D-glucosaminyl 1-phosphate  (cytosol)
   Genes: Aliivibrio_sp._A31_bc75__testmultiplegenomes.RAST.CDS.106

18. UDP 2 3 bis3 hydroxytetradecanoylglucosamine 2 3 bis 3 hydroxytetradecanoyl alpha D glucosaminyl 1 phosphate 2 3 bis3 hydroxytetradecanoyl glucosaminyltransferase (R_rxn03159), EC 2.4.1.182
   UDP-2,3-bis(3-hydroxytetradecanoyl)glucosamine + 2,3-Bis(3-hydroxytetradecanoyl)-beta-D-glucosaminyl 1-phosphate ⇌ UDP + Lipid A Disaccharide  (cytosol)
   Genes: Aliivibrio_sp._A31_bc75__testmultiplegenomes.RAST.CDS.2499

19. ATP 2 3 2 3 tetrakis3 hydroxytetradecanoyl D glucosaminyl beta D 1 6 glucosaminyl alpha phosphate 4 O phosphotransferase (R_rxn03181), EC 2.7.1.130
   ATP + Lipid A Disaccharide → H+ + ADP + 2,3,2'3'-Tetrakis(beta-hydroxymyristoyl)-D-glucosaminyl-1,6-beta-D-glucosamine 1,4'-bisphosphate  (cytosol)
   Genes: Aliivibrio_sp._A31_bc75__testmultiplegenomes.RAST.CDS.3691

20. D glycero alpha D manno heptose 7 phosphate aldose ketose isomerase (R_rxn16611), EC 5.3.1.28
   Sedoheptulose 7-phosphate ⇌ (5R)-5-[(1R)-1-hydroxy-2-(phosphonatooxy)ethyl]-alpha-D-lyxopyranose  (cytosol)
   Genes: Aliivibrio_sp._A31_bc75__testmultiplegenomes.RAST.CDS.2516

21. GTP D glycero alpha D manno heptose 1 phosphate guanylyltransferase (R_rxn16614), EC 2.7.7.71
   GTP + 1-O-phosphonato-D-glycero-alpha-D-manno-heptopyranose ⇌ Diphosphate + GDP-D-alpha-D-heptose  (cytosol)
   Genes: Aliivibrio_sp._A31_bc75__testmultiplegenomes.RAST.CDS.1730